Tryptophan metabolism in Lacticaseibacillus paracasei subsp. paracasei Lpp7
Subsystem of Lactobacillus paracasei subsp. paracasei Lpp7 (Tjmoutinho/Lactobacillus), a genome-scale metabolic model of Lacticaseibacillus paracasei subsp. paracasei Lpp7. It holds 3 reactions and 3 genes.
The model file names no subsystems; reactions are grouped by the subsystem or pathway that their identifiers have in BiGG, VMH, KEGG or MetaCyc, so a group may be only a fragment of its pathway.

reaction | equation | compartment | EC | gene rule | PMID
rxn03366 | H2O + NADP + 5-(2'-Formylethyl)-4,6-dihydroxypicolinate <-> NADPH + 2 H+ + 5-(2'-Carboxyethyl)-4,6-dihydroxypicolinate | cytosol | 1.2.1.- | 1256200_._3_._peg_._132 or 1256200_._3_._peg_._133 | -
rxn03365 | H2O + NAD + 5-(2'-Formylethyl)-4,6-dihydroxypicolinate <-> NADH + 2 H+ + 5-(2'-Carboxyethyl)-4,6-dihydroxypicolinate | cytosol | 1.2.1.- | 1256200_._3_._peg_._132 or 1256200_._3_._peg_._133 | -
2-oxoadipate dehydrogenase complex | NAD + CoA + H+ + 2-Oxoadipate <-> NADH + CO2 + Glutaryl-CoA | cytosol | 1.2.4.2, 1.8.1.4, 2.3.1.61 | 1256200_._3_._peg_._237 | -

Genes: 1256200_._3_._peg_._132, 1256200_._3_._peg_._133, 1256200_._3_._peg_._237